Gut microbiome atlas model msp_0207: Galactose metabolism
Organism: [Roseburia] sp. CAG:380 (metagenomic species pangenome msp_0207)
23 reactions.
The model file names no subsystems; reactions are grouped by the subsystem or pathway that their identifiers have in BiGG, VMH, KEGG or MetaCyc, so a group may be only a fragment of its pathway.

reaction | equation | compartment | EC | gene rule | PMID
rxn00214: UDPglucose 4-epimerase | UDP-glucose <-> UDP-galactose | cytosol | 5.1.3.2 | - | -
rxn00358: UDP-D-galactopyranose furanomutase | UDP-galactose <-> UDP-D-galacto-1,4-furanose | cytosol | 5.4.99.9 | - | -
rxn00701: UDPglucose:alpha-D-galactose-1-phosphate uridylyltransferase | UDP-glucose + D-Galactose 1-phosphate <-> UDP-galactose + Glucose-1-phosphate | cytosol | 2.7.7.12 | - | -
rxn00819: Galactosylglycerol galactohydrolase | H2O + Galactosylglycerol -> Glycerol + Galactose | cytosol | 3.2.1.22 | - | -
rxn00808: ATP:D-galactose 1-phosphotransferase | ATP + Galactose -> ADP + D-Galactose 1-phosphate | cytosol | 2.7.1.6 | - | -
rxn00814: D-Galactose:oxygen 6-oxidoreductase | H2O + O2 + Galactose -> H2O2 + H+ + D-Galactonate | cytosol | 1.1.3.9 | - | -
rxn02173: D-Galactonate hydro-lyase | D-Galactonate -> H2O + 2-Dehydro-3-deoxy-D-galactonate | cytosol | 4.2.1.6 | - | -
rxn00890: 1-alpha-D-Galactosyl-myo-inositol galactohydrolase | H2O + Galactinol -> Galactose + L-Inositol | cytosol | 3.2.1.22 | - | -
rxn00977: Epimelibiose galactohydrolase | H2O + Epimelibiose -> Galactose + D-Mannose | cytosol | 3.2.1.22 | - | -
rxn02093: Melibiitol galactohydrolase | H2O + Melibiitol -> Galactose + Sorbitol | cytosol | 3.2.1.22 | - | -
rxn02314: ATP:D-tagatose-6-phosphate 1-phosphotransferase | ATP + D-Tagatose 6-phosphate -> ADP + D-Tagatose 1,6-biphosphate | cytosol | 2.7.1.11, 2.7.1.144, 2.7.1.145, 2.7.1.56 | - | -
rxn02317: ITP:D-Tagatose 6-phosphate 1-phosphotransferase | ITP + D-Tagatose 6-phosphate <-> IDP + D-Tagatose 1,6-biphosphate | cytosol | 2.7.1.11 | - | -
rxn02315: CTP:D-Tagatose 6-phosphate 1-phosphotransferase | CTP + D-Tagatose 6-phosphate -> CDP + D-Tagatose 1,6-biphosphate | cytosol | 2.7.1.11 | - | -
rxn02316: UTP:D-Tagatose 6-phosphate 1-phosphotransferase | UTP + D-Tagatose 6-phosphate -> UDP + D-Tagatose 1,6-biphosphate | cytosol | 2.7.1.11 | - | -
rxn02596: a-galactosidase (stachyose) | H2O + Stachyose -> Galactose + Melitose | cytosol | 3.2.1.22 | - | -
rxn00818: Raffinose galactohydrolase | H2O + Melitose -> Sucrose + Galactose | cytosol | 3.2.1.22 | - | -
rxn00575: alpha-D-Glucoside glucohydrolase | H2O + Sucrose -> D-Glucose + D-Fructose | cytosol | 3.2.1.20, 3.2.1.26, 3.2.1.48 | - | -
rxn01737: Raffinose fructohydrolase | H2O + Melitose -> D-Fructose + Melibiose | cytosol | 3.2.1.26 | - | -
rxn00817: alpha-D-Glucoside glucohydrolase | H2O + Melibiose -> D-Glucose + Galactose | cytosol | 3.2.1.20, 3.2.1.22 | - | -
rxn02597: Stachyose fructohydrolase | H2O + Stachyose -> D-Fructose + Manninotriose | cytosol | 3.2.1.26 | - | -
rxn03838 | H2O + Manninotriose -> Galactose + Melibiose | cytosol | 3.2.1.22 | - | -
rxn06934: Protein-N(pai)-phosphohistidine:sugar N(pai)-phosphotransferase | H+ + Dulcose + Protein N-pros-phosphohistidine -> Galactitol 1-phosphate + Protein histidine | cytosol | 2.7.1.69 | - | -
rxn11878: Protein-N(pai)-phosphohistidine:N-Acetyl-D-galactosamine | H+ + N-Acetyl-D-chondrosamine + Protein N-pros-phosphohistidine -> N-Acetyl-D-galactosamine 6-phosphate + Protein histidine | cytosol | 2.7.1.69 | - | -